A KEGG organism pathway
Organism: Helicobacter pylori UM298 (Prokaryotes > Bacteria > Campylobacterota > Helicobacter)
Projected from a reference pathway through KEGG orthologs, so not all of it need apply to this organism.

## Reactions
* Succinate + Quinone => Fumarate + Hydroquinone. Quinone + Succinate <=> Hydroquinone + Fumarate (R02164, EC 1.3.5.1). Catalysed by succinate dehydrogenase flavoprotein subunit: K748_03145; succinate dehydrogenase iron-sulfur subunit: frdB (K748_03150); succinate dehydrogenase subunit C: K748_03140.
* Ubiquinone + NADH + H+ => Ubiquinol + NAD+. Ubiquinone + NADH + H+ + 4 H+ <=> Ubiquinol + NAD+ + 4 H+ (R11945, EC 7.1.1.2). Catalysed by NADH-quinone oxidoreductase subunit A: K748_05895; NADH-quinone oxidoreductase subunit B: K748_05890; NADH-quinone oxidoreductase subunit C: K748_05885; NADH-quinone oxidoreductase subunit D: K748_05880; NADH-quinone oxidoreductase subunit E: K748_05875; NADH-quinone oxidoreductase subunit F: K748_05870; NADH-quinone oxidoreductase subunit G: K748_05865; NADH-quinone oxidoreductase subunit H: K748_05860; NADH-quinone oxidoreductase subunit I: K748_05855; NADH-quinone oxidoreductase subunit J: K748_05850; NADH-quinone oxidoreductase subunit K: K748_05845; NADH-quinone oxidoreductase subunit L: K748_05840; NADH-quinone oxidoreductase subunit M: K748_05835; NADH-quinone oxidoreductase subunit N: K748_05830.

## Other genes on the map
* K748_04465: ubiquinol cytochrome C oxidoreductase [K00411; EC 7.1.1.8]
* K748_04460: ubiquinol cytochrome C oxidoreductase [K00412]
* K748_04455: cytochrome C [K00413]
* K748_03385: cbb3-type cytochrome c oxidase subunit I [K00404; EC 7.1.1.9]
* K748_03380: peptidase S13 [K00405]
* K748_03375: cytochrome B561 [K00407]
* K748_03370: cytochrome Cbb3 [K00406]
* K748_06075: cytochrome C biogenesis protein CcmH [K08738]
* K748_06610: ATP F0F1 synthase subunit alpha [K02111; EC 7.1.2.2, 7.2.2.1]
* K748_06620: ATP F0F1 synthase subunit beta [K02112; EC 7.1.2.2, 7.2.2.1]
* K748_06615: ATP synthase F0F1 subunit gamma [K02115]
* K748_06605: ATP F0F1 synthase subunit delta [K02113]
* K748_06625: ATP synthase F0F1 subunit epsilon [K02114]
* K748_01450: ATP synthase F0F1 subunit A [K02108]
* K748_06595: ATP F0F1 synthase subunit B' [K02109]
* K748_06600: ATP F0F1 synthase subunit B [K02109]
* K748_06145: ATP synthase F0F1 subunit C [K02110]
* K748_00310: inorganic pyrophosphatase [K01507; EC 3.6.1.1]
* K748_01860: polyphosphate kinase [K00937; EC 2.7.4.1]

This pathway is Oxidative phosphorylation - Helicobacter pylori UM298.
KEGG pathway hem00190
Class: Metabolism > Energy metabolism

## Modules complete in this genome
* Cytochrome c oxidase, cbb3-type (M00156)
* NADH:quinone oxidoreductase, prokaryotes (M00144)
* Cytochrome bc1 complex respiratory unit (M00151)
* F-type ATPase, prokaryotes and chloroplasts (M00157)
